# Metabolic pathways - Chlorocebus sabaeus (green monkey) (part 4 of 14)
KEGG pathway csab01100
Organism: Chlorocebus sabaeus (green monkey) (Eukaryotes > Animals > Mammals > Primates)
The steps and any description are KEGG's general ones. This genome's genes are matched to them by orthology.

Ubiquinone biosynthesis, eukaryotes, 4-hydroxybenzoate + polyprenyl-PP => ubiquinone (module M00128, complete in this genome)
(3) 3,4-Dihydroxy-5-polyprenylbenzoate <=> 3-Methoxy-4-hydroxy-5-polyprenylbenzoate. 3,4-Dihydroxy-5-polyprenylbenzoate + S-Adenosyl-L-methionine <=> 3-Methoxy-4-hydroxy-5-polyprenylbenzoate + S-Adenosyl-L-homocysteine (R08771, EC 2.1.1.114). Catalysed by polyprenyldihydroxybenzoate methyltransferase / 3-demethylubiquinol 3-O-methyltransferase: COQ3 (103240691).
(4) 3-Methoxy-4-hydroxy-5-polyprenylbenzoate <=> 2-Polyprenyl-6-methoxyphenol. 3-Methoxy-4-hydroxy-5-polyprenylbenzoate <=> 2-Polyprenyl-6-methoxyphenol + CO2 (R08772, EC 4.1.1.130). Catalysed by 4-hydroxy-3-methoxy-5-polyprenylbenzoate decarboxylase: 103224310, COQ4 (103239803).
(5) 2-Polyprenyl-6-methoxyphenol <=> 2-Methoxy-6-all-trans-polyprenyl-1,4-benzoquinol. 2-Polyprenyl-6-methoxyphenol + 2 Reduced [2Fe-2S] ferredoxin + Oxygen + 2 H+ <=> 2-Methoxy-6-all-trans-polyprenyl-1,4-benzoquinol + 2 Oxidized [2Fe-2S] ferredoxin + H2O (R13426, EC 1.14.15.46). Catalysed by 4-hydroxy-3-polyprenylbenzoate 5-hydroxylase / 2-methoxy-6-polyprenylphenol 4-hydroxylase: COQ6.
(6) 2-Methoxy-6-all-trans-polyprenyl-1,4-benzoquinol <=> 5-Methoxy-2-methyl-3-(all-trans-polyprenyl)benzene-1,4-diol. S-Adenosyl-L-methionine + 2-Methoxy-6-all-trans-polyprenyl-1,4-benzoquinol <=> S-Adenosyl-L-homocysteine + 5-Methoxy-2-methyl-3-(all-trans-polyprenyl)benzene-1,4-diol (R09737, EC 2.1.1.201). Catalysed by 2-methoxy-6-polyprenyl-1,4-benzoquinol methylase: COQ5 (103239257).
(7) 5-Methoxy-2-methyl-3-(all-trans-polyprenyl)benzene-1,4-diol => 2-Polyprenyl-3-methyl-6-methoxy-1,4-benzoquinone. Reaction R13456. No gene is listed for this step.
(8) 2-Polyprenyl-3-methyl-6-methoxy-1,4-benzoquinone <=> 2-Polyprenyl-3-methyl-5-hydroxy-6-methoxy-1,4-benzoquinone. 2-Polyprenyl-3-methyl-6-methoxy-1,4-benzoquinone + NADH + Oxygen <=> 2-Polyprenyl-3-methyl-5-hydroxy-6-methoxy-1,4-benzoquinone + NAD+ + H2O (R13408, EC 1.14.13.253). Catalysed by 3-demethoxyubiquinone 3-hydroxylase (NADH): COQ7 (103229039).
(9) 2-Polyprenyl-3-methyl-5-hydroxy-6-methoxy-1,4-benzoquinone <=> Ubiquinone. 2-Polyprenyl-3-methyl-5-hydroxy-6-methoxy-1,4-benzoquinone + S-Adenosyl-L-methionine <=> Ubiquinone + S-Adenosyl-L-homocysteine (R08781, EC 2.1.1.64). Catalysed by polyprenyldihydroxybenzoate methyltransferase / 3-demethylubiquinol 3-O-methyltransferase: COQ3.

Tryptophan metabolism, tryptophan => kynurenine => 2-aminomuconate (module M00038, complete in this genome)
(1) L-Tryptophan <=> L-Formylkynurenine. Reaction R00678 (TDO2, IDO2, IDO1), as in step 1 of module M00912.
(2) L-Formylkynurenine <=> L-Kynurenine. Reaction R01959 (AFMID), as in step 2 of module M00912.
(3) L-Kynurenine <=> 3-Hydroxy-L-kynurenine. Reaction R01960 (KMO), as in step 3 of module M00912.
(4) 3-Hydroxy-L-kynurenine <=> 3-Hydroxyanthranilate. Reaction R02668 (KYNU), as in step 4 of module M00912.
(5) 3-Hydroxyanthranilate <=> 2-Amino-3-carboxymuconate semialdehyde. Reaction R02665 (HAAO), as in step 5 of module M00912.
(6) 2-Amino-3-carboxymuconate semialdehyde <=> 2-Aminomuconate semialdehyde. 2-Amino-3-carboxymuconate semialdehyde <=> 2-Aminomuconate semialdehyde + CO2 (R04323, EC 4.1.1.45). Catalysed by aminocarboxymuconate-semialdehyde decarboxylase: ACMSD (103216978).
(7) 2-Aminomuconate semialdehyde <=> 2-Aminomuconate. 2-Aminomuconate semialdehyde + NAD+ + H2O <=> 2-Aminomuconate + H+ + NADH (R03889, EC 1.2.1.32). Catalysed by aminomuconate-semialdehyde dehydrogenase: ALDH8A1 (103240333).

C5 isoprenoid biosynthesis, mevalonate pathway (module M00095, complete in this genome)
(1) Acetyl-CoA <=> Acetoacetyl-CoA. Reaction R00238 (ACAT2, ACAT1, ACAA2, HADHB, ACAA1), as in step 28 of module M00087.
(2) Acetoacetyl-CoA + Acetyl-CoA <=> (S)-3-Hydroxy-3-methylglutaryl-CoA. (S)-3-Hydroxy-3-methylglutaryl-CoA + CoA <=> Acetyl-CoA + H2O + Acetoacetyl-CoA (R01978, EC 2.3.3.10). Catalysed by hydroxymethylglutaryl-CoA synthase: HMGCS1 (103215216), HMGCS2 (103224093).
(3) (S)-3-Hydroxy-3-methylglutaryl-CoA <=> (R)-Mevalonate. (R)-Mevalonate + CoA + 2 NADP+ <=> (S)-3-Hydroxy-3-methylglutaryl-CoA + 2 NADPH + 2 H+ (R02082, EC 1.1.1.34). Catalysed by hydroxymethylglutaryl-CoA reductase (NADPH): HMGCR (103223243).
(4) (R)-Mevalonate <=> (R)-5-Phosphomevalonate. ATP + (R)-Mevalonate <=> ADP + (R)-5-Phosphomevalonate (R02245, EC 2.7.1.36). Catalysed by mevalonate kinase: MVK (103239090).
(5) (R)-5-Phosphomevalonate <=> (R)-5-Diphosphomevalonate. ATP + (R)-5-Phosphomevalonate <=> ADP + (R)-5-Diphosphomevalonate (R03245, EC 2.7.4.2). Catalysed by phosphomevalonate kinase: PMVK (103223914).
(6) (R)-5-Diphosphomevalonate <=> Isopentenyl diphosphate. ATP + (R)-5-Diphosphomevalonate <=> ADP + Orthophosphate + Isopentenyl diphosphate + CO2 (R01121, EC 4.1.1.33). Catalysed by diphosphomevalonate decarboxylase: MVD (103233450).
(7) Isopentenyl diphosphate <=> Dimethylallyl diphosphate (R01123, EC 5.3.3.2). Catalysed by isopentenyl-diphosphate Delta-isomerase: 103237761, IDI1 (103237763).

Steroid hormone biosynthesis, cholesterol => pregnenolone => progesterone (module M00107, complete in this genome)
(1) Cholesterol <=> 20alpha-Hydroxycholesterol. Cholesterol + Oxygen + 2 H+ + 2 Reduced adrenal ferredoxin <=> 20alpha-Hydroxycholesterol + H2O + 2 Oxidized adrenal ferredoxin (R01454, EC 1.14.15.6). Catalysed by cholesterol monooxygenase (side-chain-cleaving): CYP11A1 (103245339).
(2) 20alpha-Hydroxycholesterol <=> 20alpha,22beta-Dihydroxycholesterol. 20alpha-Hydroxycholesterol + Oxygen + 2 Reduced adrenal ferredoxin + 2 H+ <=> 20alpha,22beta-Dihydroxycholesterol + H2O + 2 Oxidized adrenal ferredoxin (R04854, EC 1.14.15.6). Catalysed by cholesterol monooxygenase (side-chain-cleaving): CYP11A1.
(3) From the substrate of step 1: Cholesterol <=> 22(R)-Hydroxycholesterol. Cholesterol + Oxygen + 2 Reduced adrenal ferredoxin + 2 H+ <=> 22(R)-Hydroxycholesterol + H2O + 2 Oxidized adrenal ferredoxin (R02723, EC 1.14.15.6). Catalysed by cholesterol monooxygenase (side-chain-cleaving): CYP11A1.
(4) 22(R)-Hydroxycholesterol <=> 20alpha,22beta-Dihydroxycholesterol. 22(R)-Hydroxycholesterol + Oxygen + 2 Reduced adrenal ferredoxin + 2 H+ <=> 20alpha,22beta-Dihydroxycholesterol + H2O + 2 Oxidized adrenal ferredoxin (R04855, EC 1.14.15.6). Catalysed by cholesterol monooxygenase (side-chain-cleaving): CYP11A1.
(5) 20alpha,22beta-Dihydroxycholesterol <=> Pregnenolone. 20alpha,22beta-Dihydroxycholesterol + Oxygen + 2 Reduced adrenal ferredoxin + 2 H+ <=> 4-Methylpentanal + Pregnenolone + 2 H2O + 2 Oxidized adrenal ferredoxin (R03933, EC 1.14.15.6). Catalysed by cholesterol monooxygenase (side-chain-cleaving): CYP11A1.
(6) Pregnenolone <=> Progesterone. Pregnenolone + NAD+ <=> Progesterone + NADH + H+ (R02216, EC 1.1.1.145, 5.3.3.1). Catalysed by 3beta-hydroxy-Delta5-steroid dehydrogenase / steroid Delta-isomerase: 103224104, HSD3B2.

C19/C18-Steroid hormone biosynthesis, pregnenolone => androstenedione => estrone (module M00110, complete in this genome)
(1) Pregnenolone <=> 17alpha-Hydroxypregnenolone. Reaction R03783 (CYP17A1), as in step 1 of module M00977.
(2) 17alpha-Hydroxypregnenolone <=> Dehydroepiandrosterone. 17alpha-Hydroxypregnenolone + [Reduced NADPH---hemoprotein reductase] + Oxygen <=> Dehydroepiandrosterone + Acetate + [Oxidized NADPH---hemoprotein reductase] + H2O (R08517, EC 1.14.14.32). Catalysed by steroid 17alpha-monooxygenase / 17alpha-hydroxyprogesterone deacetylase: CYP17A1.
(3) Dehydroepiandrosterone <=> Androstenedione. Dehydroepiandrosterone + NAD+ <=> Androstenedione + NADH + H+ (R01837, EC 1.1.1.145, 5.3.3.1). Catalysed by 3beta-hydroxy-Delta5-steroid dehydrogenase / steroid Delta-isomerase: 103224104, HSD3B2.
(4) Androstenedione <=> 19-Hydroxyandrost-4-ene-3,17-dione. Androstenedione + [Reduced NADPH---hemoprotein reductase] + Oxygen <=> 19-Hydroxyandrost-4-ene-3,17-dione + [Oxidized NADPH---hemoprotein reductase] + H2O (R01840, EC 1.14.14.14). Catalysed by aromatase: CYP19A1 (103245629).
(5) 19-Hydroxyandrost-4-ene-3,17-dione <=> 19-Oxoandrost-4-ene-3,17-dione. 19-Hydroxyandrost-4-ene-3,17-dione + [Reduced NADPH---hemoprotein reductase] + Oxygen <=> 19-Oxoandrost-4-ene-3,17-dione + [Oxidized NADPH---hemoprotein reductase] + 2 H2O (R04759, EC 1.14.14.14). Catalysed by aromatase: CYP19A1.
(6) 19-Oxoandrost-4-ene-3,17-dione <=> Estrone. 19-Oxoandrost-4-ene-3,17-dione + Oxygen + [Reduced NADPH---hemoprotein reductase] <=> Estrone + Formate + [Oxidized NADPH---hemoprotein reductase] + H2O (R02351, EC 1.14.14.14). Catalysed by aromatase: CYP19A1.

Pyrimidine degradation, uracil => beta-alanine, thymine => 3-aminoisobutanoate (module M00046, complete in this genome)
(1) Uracil <=> 5,6-Dihydrouracil. 5,6-Dihydrouracil + NADP+ <=> Uracil + NADPH + H+ (R00978, EC 1.3.1.2). Catalysed by dihydropyrimidine dehydrogenase (NADP+): DPYD (103224388).
(2) 5,6-Dihydrouracil <=> 3-Ureidopropionate. 5,6-Dihydrouracil + H2O <=> 3-Ureidopropionate (R02269, EC 3.5.2.2). Catalysed by dihydropyrimidinase: DPYS (103237265).
(3) 3-Ureidopropionate <=> beta-Alanine. 3-Ureidopropionate + H2O <=> beta-Alanine + CO2 + Ammonia (R00905, EC 3.5.1.6). Catalysed by beta-ureidopropionase: UPB1 (103223063).
(4) New starting compound: Thymine <=> (R)-5,6-Dihydrothymine. (R)-5,6-Dihydrothymine + NADP+ <=> Thymine + NADPH + H+ (R01415, EC 1.3.1.2). Catalysed by dihydropyrimidine dehydrogenase (NADP+): DPYD.
(5) (R)-5,6-Dihydrothymine <=> (R)-3-Ureidoisobutyrate. (R)-5,6-Dihydrothymine + H2O <=> (R)-3-Ureidoisobutyrate (R03055, EC 3.5.2.2). Catalysed by dihydropyrimidinase: DPYS.
(6) (R)-3-Ureidoisobutyrate <=> (R)-3-Amino-2-methylpropanoate. (R)-3-Ureidoisobutyrate + H2O <=> (R)-3-Amino-2-methylpropanoate + CO2 + Ammonia (R04666, EC 3.5.1.6). Catalysed by beta-ureidopropionase: UPB1.

O-glycan biosynthesis, mucin type core (module M00056, complete in this genome)
(1) [Protein]-L-serine + UDP-N-acetyl-D-galactosamine <=> Tn antigen. UDP-N-acetyl-D-galactosamine + [Protein]-L-serine <=> UDP + Tn antigen (R05907, EC 2.4.1.41). Catalysed by polypeptide N-acetylgalactosaminyltransferase: GALNT13 (103217111), GALNT5 (103217131), GALNT3 (103217226), GALNT8 (103218425), GALNT12 (103219144), GALNT14 (103220544), GALNT1 (103222535), GALNTL5 (103227264), GALNT11 (103227266), GALNT16 (103229242), GALNT2 (103230731), GALNTL6 (103236529), GALNT7 (103236532), GALNT6 (103238321), GALNT4 (103238832), GALNT9 (103239440), GALNT18 (103240148), GALNT15 (103241713), GALNT10 (103244834), GALNT17 (103246600).
(2) Tn antigen <=> Thomsen-Friedenreich antigen. UDP-D-galactose + Tn antigen <=> UDP + Thomsen-Friedenreich antigen (R05908, EC 2.4.1.122). Catalysed by glycoprotein-N-acetylgalactosamine 3-beta-galactosyltransferase: C1GALT1 (103226504); C1GALT1-specific chaperone 1: C1GALT1C1L (103220384), C1GALT1C1 (103247362).
(3) Thomsen-Friedenreich antigen <=> (Gal)1 (GalNAc)1 (GlcNAc)1 (Ser/Thr)1. UDP-N-acetyl-D-glucosamine + Thomsen-Friedenreich antigen <=> UDP + G00025 (R05912, EC 2.4.1.102). Catalysed by beta-1,3-galactosyl-O-glycosyl-glycoprotein beta-1,6-N-acetylglucosaminyltransferase: GCNT1 (103219612); N-acetylglucosaminyltransferase 3, mucin type: GCNT3 (103245541); beta-1,6-N-acetylglucosaminyltransferase 4: GCNT4 (103223193).
(4) From the product of step 1: Tn antigen <=> (GalNAc)1 (GlcNAc)1 (Ser/Thr)1. UDP-N-acetyl-D-glucosamine + Tn antigen <=> UDP + G00028 (R05909, EC 2.4.1.147). Catalysed by acetylgalactosaminyl-O-glycosyl-glycoprotein beta-1,3-N-acetylglucosaminyltransferase: B3GNT6 (103248086).
(5) (GalNAc)1 (GlcNAc)1 (Ser/Thr)1 <=> (GalNAc)1 (GlcNAc)2 (Ser/Thr)1. UDP-N-acetyl-D-glucosamine + G00028 <=> UDP + G00029 (R05915, EC 2.4.1.148). Catalysed by N-acetylglucosaminyltransferase 3, mucin type: GCNT3.
(6) From the product of step 1: Tn antigen <=> (GalNAc)1 (GlcNAc)1 (Ser/Thr)1. UDP-N-acetyl-D-glucosamine + Tn antigen <=> UDP + G00031 (R05910, EC 2.4.1.102). Catalysed by beta-1,3-galactosyl-O-glycosyl-glycoprotein beta-1,6-N-acetylglucosaminyltransferase: GCNT1.

Tyrosine degradation, tyrosine => homogentisate (module M00044, complete in this genome)
(1) L-Tyrosine <=> 3-(4-Hydroxyphenyl)pyruvate. L-Tyrosine + 2-Oxoglutarate <=> 3-(4-Hydroxyphenyl)pyruvate + L-Glutamate (R00734, EC 2.6.1.1, 2.6.1.5). Catalysed by tyrosine aminotransferase: TAT; aspartate aminotransferase, cytoplasmic: GOT1L1 (103215634), GOT1 (103216369); aspartate aminotransferase, mitochondrial: GOT2 (103233093). Alternatively: L-Tyrosine + H2O + Oxygen <=> 3-(4-Hydroxyphenyl)pyruvate + Ammonia + Hydrogen peroxide (R00729, EC 1.4.3.2). Catalysed by L-amino-acid oxidase: 103225935, IL4I1 (103235062).
(2) 3-(4-Hydroxyphenyl)pyruvate <=> Homogentisate. 3-(4-Hydroxyphenyl)pyruvate + Oxygen <=> Homogentisate + CO2 (R02521, EC 1.13.11.27). Catalysed by 4-hydroxyphenylpyruvate dioxygenase: HPD (103239295).
(3) Homogentisate <=> 4-Maleylacetoacetate. Homogentisate + Oxygen <=> 4-Maleylacetoacetate (R02519, EC 1.13.11.5). Catalysed by homogentisate 1,2-dioxygenase: HGD (103228204).
(4) 4-Maleylacetoacetate <=> 4-Fumarylacetoacetate (R03181, EC 5.2.1.2). Catalysed by maleylacetoacetate isomerase: GSTZ1 (103229386).
(5) 4-Fumarylacetoacetate <=> Acetoacetate + Fumarate. Acetoacetate + Fumarate <=> 4-Fumarylacetoacetate + H2O (R01364, EC 3.7.1.2). Catalysed by fumarylacetoacetase: FAH (103245223).

Tetrahydrobiopterin biosynthesis, GTP => BH4 (module M00842, complete in this genome)
(1) GTP <=> Formamidopyrimidine nucleoside triphosphate. GTP + H2O <=> Formamidopyrimidine nucleoside triphosphate (R00428, EC 3.5.4.16). Catalysed by GTP cyclohydrolase IA: GCH1 (103229897).
(2) Formamidopyrimidine nucleoside triphosphate <=> 2,5-Diaminopyrimidine nucleoside triphosphate. Formamidopyrimidine nucleoside triphosphate + H2O <=> 2,5-Diaminopyrimidine nucleoside triphosphate + Formate (R05046, EC 3.5.4.16). Catalysed by GTP cyclohydrolase IA: GCH1.
(3) 2,5-Diaminopyrimidine nucleoside triphosphate <=> 2,5-Diamino-6-(5'-triphosphoryl-3',4'-trihydroxy-2'-oxopentyl)-amino-4-oxopyrimidine (R05048, EC 3.5.4.16). Catalysed by GTP cyclohydrolase IA: GCH1.
(4) 2,5-Diamino-6-(5'-triphosphoryl-3',4'-trihydroxy-2'-oxopentyl)-amino-4-oxopyrimidine <=> 7,8-Dihydroneopterin 3'-triphosphate. 7,8-Dihydroneopterin 3'-triphosphate + H2O <=> 2,5-Diamino-6-(5'-triphosphoryl-3',4'-trihydroxy-2'-oxopentyl)-amino-4-oxopyrimidine (R04639, EC 3.5.4.16). Catalysed by GTP cyclohydrolase IA: GCH1.
(5) 7,8-Dihydroneopterin 3'-triphosphate <=> 6-Pyruvoyltetrahydropterin. 7,8-Dihydroneopterin 3'-triphosphate <=> 6-Pyruvoyltetrahydropterin + Triphosphate (R04286, EC 4.2.3.12). Catalysed by 6-pyruvoyltetrahydropterin/6-carboxytetrahydropterin synthase: PTS (103248469).
(6) 6-Pyruvoyltetrahydropterin <=> Tetrahydrobiopterin. Tetrahydrobiopterin + 2 NADP+ <=> 6-Pyruvoyltetrahydropterin + 2 NADPH + 2 H+ (R08208, EC 1.1.1.153). Catalysed by sepiapterin reductase: SPR (103220069).

Pyrimidine deoxyribonucleotide biosynthesis, UDP => dTTP (module M00938, complete in this genome)
(1) UDP <=> dUDP. Reaction R02018 (RRM1, RRM2, RRM2B), as in step 7 of module M00053.
(2) dUDP <=> dUTP. Reaction R02331 (NME4, NME3, NME6, NME7, NME2, NME1, AK9), as in step 8 of module M00053.
(3) dUTP <=> dUMP. dUTP + H2O <=> dUMP + Diphosphate (R02100, EC 3.6.1.23). Catalysed by dUTP diphosphatase: DUT (103245674).
(4) dUMP <=> dTMP. dUMP + 5,10-Methylenetetrahydrofolate <=> Dihydrofolate + dTMP (R02101, EC 2.1.1.45). Catalysed by thymidylate synthase: TYMS (103222680).
(5) dTMP <=> dTDP. ATP + dTMP <=> ADP + dTDP (R02094, EC 2.7.4.9). Catalysed by dTMP kinase: DTYMK (103218248).
(6) dTDP <=> dTTP. ATP + dTDP <=> ADP + dTTP (R02093, EC 2.7.4.6). Catalysed by nucleoside-diphosphate kinase: NME4, NME3, NME6, NME7, NME2, NME1; adenylate/nucleoside-diphosphate kinase: AK9.

CMP-Neu5Ac/Neu5Gc biosynthesis, animals, UDP-GlcNAc => CMP-Neu5Ac => CMP-Neu5Gc (module M00955, complete in this genome)
(1) UDP-N-acetyl-alpha-D-glucosamine <=> N-Acetyl-D-mannosamine. UDP-N-acetyl-alpha-D-glucosamine + H2O <=> N-Acetyl-D-mannosamine + UDP (R00414, EC 3.2.1.183). Catalysed by bifunctional UDP-N-acetylglucosamine 2-epimerase / N-acetylmannosamine kinase: GNE (103219192).
(2) N-Acetyl-D-mannosamine <=> N-Acetyl-D-mannosamine 6-phosphate. ATP + N-Acetyl-D-mannosamine <=> ADP + N-Acetyl-D-mannosamine 6-phosphate (R02705, EC 2.7.1.60). Catalysed by bifunctional UDP-N-acetylglucosamine 2-epimerase / N-acetylmannosamine kinase: GNE.
(3) N-Acetyl-D-mannosamine 6-phosphate <=> N-Acetylneuraminate 9-phosphate. N-Acetylneuraminate 9-phosphate + Orthophosphate <=> N-Acetyl-D-mannosamine 6-phosphate + Phosphoenolpyruvate + H2O (R04435, EC 2.5.1.56, 2.5.1.57). Catalysed by sialic acid synthase: NANS (103219150).
(4) N-Acetylneuraminate 9-phosphate <=> N-Acetylneuraminate. N-Acetylneuraminate 9-phosphate + H2O <=> N-Acetylneuraminate + Orthophosphate (R01805, EC 3.1.3.29). Catalysed by N-acylneuraminate-9-phosphatase: NANP (103247037).
(5) N-Acetylneuraminate <=> CMP-N-acetylneuraminate. CTP + N-Acetylneuraminate <=> Diphosphate + CMP-N-acetylneuraminate (R01117, EC 2.7.7.43). Catalysed by N-acylneuraminate/3-deoxy-D-glycero-D-galacto-nononate cytidylyltransferase: CMAS (103218742).
(6) CMP-N-acetylneuraminate <=> CMP-N-glycoloylneuraminate. CMP-N-acetylneuraminate + 2 Ferrocytochrome b5 + Oxygen + 2 H+ <=> CMP-N-glycoloylneuraminate + 2 Ferricytochrome b5 + H2O (R01115, EC 1.14.18.2). Catalysed by CMP-N-acetylneuraminate monooxygenase: 103222034.

C19-Steroid hormone biosynthesis, pregnenolone => testosterone => dihydrotestosterone (module M00976, complete in this genome)
(1) Pregnenolone <=> 17alpha-Hydroxypregnenolone. Reaction R03783 (CYP17A1), as in step 1 of module M00977.
(2) 17alpha-Hydroxypregnenolone <=> Dehydroepiandrosterone. Reaction R08517 (CYP17A1), as in step 2 of module M00110.
(3) Dehydroepiandrosterone <=> Androstenedione. Reaction R01837 (103224104, HSD3B2), as in step 3 of module M00110.
(4) Androstenedione <=> Testosterone. Testosterone + NAD+ <=> Androstenedione + NADH + H+ (R01836, EC 1.1.1.239, 1.1.1.51). Catalysed by aldo-keto reductase family 1 member C3: AKR1C3, AKR1C8, 103237816; 17beta-estradiol 17-dehydrogenase / 3alpha(17beta)-hydroxysteroid dehydrogenase (NAD+): HSD17B2 (103233373); 17beta-estradiol 17-dehydrogenase / all-trans-retinol dehydrogenase (NAD+) / 3alpha(17beta)-hydroxysteroid dehydrogenase (NAD+): HSD17B6; 17beta-estradiol 17-dehydrogenase / 3alpha(17beta)-hydroxysteroid dehydrogenase (NAD+) / 3-oxoacyl-[acyl-carrier protein] reductase alpha subunit: HSD17B8 (103221677). Alternatively: Testosterone + NADP+ <=> Androstenedione + NADPH + H+ (R01838, EC 1.1.1.51, 1.1.1.64). Catalysed by aldo-keto reductase family 1 member C3: AKR1C3, AKR1C8, 103237816; testosterone 17beta-dehydrogenase (NADP+): HSD17B3.
(5) Testosterone <=> Dihydrotestosterone. Dihydrotestosterone + NADP+ <=> Testosterone + NADPH + H+ (R02497, EC 1.3.1.22). Catalysed by 3-oxo-5-alpha-steroid 4-dehydrogenase 1: SRD5A1; 3-oxo-5-alpha-steroid 4-dehydrogenase 2: SRD5A2 (103220536); 3-oxo-5-alpha-steroid 4-dehydrogenase 3 / polyprenol reductase: SRD5A3 (103235668).

C21-Steroid hormone biosynthesis, progesterone => cortisol/cortisone (module M00109, complete in this genome)
(1) Progesterone <=> 17alpha-Hydroxyprogesterone. Progesterone + [Reduced NADPH---hemoprotein reductase] + Oxygen <=> 17alpha-Hydroxyprogesterone + [Oxidized NADPH---hemoprotein reductase] + H2O (R02211, EC 1.14.14.19). Catalysed by steroid 17alpha-monooxygenase / 17alpha-hydroxyprogesterone deacetylase: CYP17A1.
(2) 17alpha-Hydroxyprogesterone <=> 11-Deoxycortisol. 17alpha-Hydroxyprogesterone + [Reduced NADPH---hemoprotein reductase] + Oxygen <=> 11-Deoxycortisol + [Oxidized NADPH---hemoprotein reductase] + H2O (R03326, EC 1.14.14.16). Catalysed by steroid 21-monooxygenase: CYP21A2 (103221724).
(3) 11-Deoxycortisol <=> Cortisol. 11-Deoxycortisol + 2 Reduced ferredoxin + Oxygen + 2 H+ <=> Cortisol + 2 Oxidized ferredoxin + H2O (R02843, EC 1.14.15.4). Catalysed by steroid 11beta-monooxygenase: CYP11B1 (103237546); steroid 11beta-monooxygenase / corticosterone 18-monooxygenase: CYP11B2 (103237547).
(4) Cortisol <=> Cortisone. Cortisol + NAD+ <=> Cortisone + NADH + H+ (R02834, EC 1.1.1.-). Catalysed by corticosteroid 11-beta-dehydrogenase isozyme 2: HSD11B2 (103233278). Alternatively: Cortisol + NADP+ <=> Cortisone + NADPH + H+ (R02836, EC 1.1.1.146). Catalysed by corticosteroid 11-beta-dehydrogenase isozyme 1: HSD11B1 (103230154), HSD11B1L (103233739).

Urea cycle (module M00029, complete in this genome)
(1) Ammonia <=> Carbamoyl phosphate. 2 ATP + Ammonia + CO2 + H2O <=> 2 ADP + Orthophosphate + Carbamoyl phosphate (R00149, EC 6.3.4.16). Catalysed by carbamoyl-phosphate synthase (ammonia): CPS1 (103217763).
(2) Carbamoyl phosphate + L-Ornithine <=> L-Citrulline. Carbamoyl phosphate + L-Ornithine <=> Orthophosphate + L-Citrulline (R01398, EC 2.1.3.3). Catalysed by ornithine carbamoyltransferase: OTC (103231792).
(3) L-Citrulline + L-Aspartate <=> N-(L-Arginino)succinate. ATP + L-Citrulline + L-Aspartate <=> AMP + Diphosphate + N-(L-Arginino)succinate (R01954, EC 6.3.4.5). Catalysed by argininosuccinate synthase: ASS1 (103239747).
(4) N-(L-Arginino)succinate <=> L-Arginine + Fumarate. N-(L-Arginino)succinate <=> Fumarate + L-Arginine (R01086, EC 4.3.2.1). Catalysed by argininosuccinate lyase: ASL (103246575).
(5) L-Arginine <=> L-Ornithine + Urea. L-Arginine + H2O <=> L-Ornithine + Urea (R00551, EC 3.5.3.1). Catalysed by arginase: ARG2 (103229213), ARG1 (103240376).

Guanine ribonucleotide biosynthesis, IMP => GDP,GTP (module M00050, complete in this genome)
(1) IMP <=> Xanthosine 5'-phosphate. IMP + NAD+ + H2O <=> Xanthosine 5'-phosphate + NADH + H+ (R01130, EC 1.1.1.205). Catalysed by IMP dehydrogenase: IMPDH1 (103226858), IMPDH2 (103227614).
(2) Xanthosine 5'-phosphate <=> GMP. ATP + Xanthosine 5'-phosphate + Ammonia <=> AMP + Diphosphate + GMP (R01230, EC 6.3.5.2). Catalysed by GMP synthase (glutamine-hydrolysing): GMPS (103241435). Alternatively: ATP + Xanthosine 5'-phosphate + L-Glutamine + H2O <=> AMP + Diphosphate + GMP + L-Glutamate (R01231, EC 6.3.5.2). Catalysed by GMP synthase (glutamine-hydrolysing): GMPS.
(3) GMP <=> GDP. ATP + GMP <=> ADP + GDP (R00332, EC 2.7.4.8). Catalysed by guanylate kinase: GUK1 (103229963).
(4) GDP <=> GTP. ATP + GDP <=> ADP + GTP (R00330, EC 2.7.4.6). Catalysed by nucleoside-diphosphate kinase: NME4, NME3, NME6, NME7, NME2, NME1; adenylate/nucleoside-diphosphate kinase: AK9.

Pyrimidine ribonucleotide biosynthesis, UMP => UDP/UTP,CDP/CTP (module M00052, complete in this genome)
(1) UMP <=> UDP. ATP + UMP <=> ADP + UDP (R00158, EC 2.7.4.14). Catalysed by UMP-CMP kinase: CMPK1 (103224864); UMP-CMP kinase 2, mitochondrial: CMPK2 (103220884).
(2) UDP <=> UTP. ATP + UDP <=> ADP + UTP (R00156, EC 2.7.4.6). Catalysed by nucleoside-diphosphate kinase: NME4, NME3, NME6, NME7, NME2, NME1; adenylate/nucleoside-diphosphate kinase: AK9.
(3) UTP <=> CTP. ATP + UTP + Ammonia <=> ADP + Orthophosphate + CTP (R00571, EC 6.3.4.2). Catalysed by CTP synthase: CTPS1 (103225017), CTPS2 (103231654). Alternatively: ATP + UTP + L-Glutamine + H2O <=> ADP + Orthophosphate + CTP + L-Glutamate (R00573, EC 6.3.4.2). Catalysed by CTP synthase: CTPS1, CTPS2.
(4) CTP <=> CDP. ATP + CDP <=> ADP + CTP (R00570, EC 2.7.4.6). Catalysed by nucleoside-diphosphate kinase: NME4, NME3, NME6, NME7, NME2, NME1; adenylate/nucleoside-diphosphate kinase: AK9.

C1-unit interconversion, eukaryotes (module M00141, complete in this genome)
(1) Tetrahydrofolate <=> 5,10-Methylenetetrahydrofolate. 5,10-Methylenetetrahydrofolate + Glycine + H2O <=> Tetrahydrofolate + L-Serine (R00945, EC 2.1.2.1). Catalysed by glycine hydroxymethyltransferase: SHMT2 (103238558), SHMT1 (103242492).
(2) 5,10-Methylenetetrahydrofolate <=> 5,10-Methenyltetrahydrofolate. 5,10-Methylenetetrahydrofolate + NADP+ <=> 5,10-Methenyltetrahydrofolate + NADPH (R01220, EC 1.5.1.5). Catalysed by methylenetetrahydrofolate dehydrogenase (NADP+) / methenyltetrahydrofolate cyclohydrolase / formyltetrahydrofolate synthetase: MTHFD1 (103229163). Alternatively: 5,10-Methylenetetrahydrofolate + NAD+ <=> 5,10-Methenyltetrahydrofolate + NADH (R01218, EC 1.5.1.15). Catalysed by methylenetetrahydrofolate dehydrogenase(NAD+) / 5,10-methenyltetrahydrofolate cyclohydrolase: MTHFD2 (103220037), MTHFD2L (103235800).
(3) 5,10-Methenyltetrahydrofolate <=> 10-Formyltetrahydrofolate. 5,10-Methenyltetrahydrofolate + H2O <=> 10-Formyltetrahydrofolate + H+ (R01655, EC 3.5.4.9). Catalysed by methylenetetrahydrofolate dehydrogenase (NADP+) / methenyltetrahydrofolate cyclohydrolase / formyltetrahydrofolate synthetase: MTHFD1; methylenetetrahydrofolate dehydrogenase(NAD+) / 5,10-methenyltetrahydrofolate cyclohydrolase: MTHFD2, MTHFD2L.
(4) 10-Formyltetrahydrofolate <=> Tetrahydrofolate. Tetrahydrofolate + Formate + ATP <=> ADP + Orthophosphate + 10-Formyltetrahydrofolate (R00943, EC 6.3.4.3). Catalysed by methylenetetrahydrofolate dehydrogenase (NADP+) / methenyltetrahydrofolate cyclohydrolase / formyltetrahydrofolate synthetase: MTHFD1; monofunctional C1-tetrahydrofolate synthase, mitochondrial: MTHFD1L (103241030).

Catecholamine biosynthesis, tyrosine => dopamine => noradrenaline => adrenaline (module M00042, complete in this genome)
(1) L-Tyrosine <=> 3,4-Dihydroxy-L-phenylalanine. L-Tyrosine + Oxygen <=> 3,4-Dihydroxy-L-phenylalanine + H2O (R00731, EC 1.14.18.1). Catalysed by tyrosinase: TYR (103248194). Alternatively: Tetrahydrobiopterin + L-Tyrosine + Oxygen <=> 3,4-Dihydroxy-L-phenylalanine + Dihydrobiopterin + H2O (R01815, EC 1.14.16.2). Catalysed by tyrosine 3-monooxygenase: TH (103238895).
(2) 3,4-Dihydroxy-L-phenylalanine <=> Dopamine. 3,4-Dihydroxy-L-phenylalanine <=> Dopamine + CO2 (R02080, EC 4.1.1.28). Catalysed by aromatic-L-amino-acid/L-tryptophan decarboxylase: DDC (103226076).
(3) Dopamine <=> L-Noradrenaline. Dopamine + 2 Ascorbate + Oxygen <=> L-Noradrenaline + 2 Monodehydroascorbate + H2O (R02535, EC 1.14.17.1). Catalysed by dopamine beta-monooxygenase: DBH (103239676).
(4) L-Noradrenaline <=> L-Adrenaline. S-Adenosyl-L-methionine + L-Noradrenaline <=> S-Adenosyl-L-homocysteine + L-Adrenaline (R02533, EC 2.1.1.28). Catalysed by phenylethanolamine N-methyltransferase: PNMT (103243536).

Sphingosine biosynthesis (module M00099, complete in this genome)
(1) Palmitoyl-CoA <=> 3-Dehydrosphinganine. Palmitoyl-CoA + L-Serine <=> 3-Dehydrosphinganine + CoA + CO2 (R01281, EC 2.3.1.50). Catalysed by serine palmitoyltransferase: SPTLC3 (103214399), SPTLC1 (103219749), SPTLC2 (103229912).
(2) 3-Dehydrosphinganine <=> Sphinganine. Sphinganine + NADP+ <=> 3-Dehydrosphinganine + NADPH + H+ (R02978, EC 1.1.1.102). Catalysed by 3-dehydrosphinganine reductase: KDSR (103244164).
(3) Sphinganine <=> Dihydroceramide. Acyl-CoA + Sphinganine <=> CoA + Dihydroceramide (R06517, EC 2.3.1.291, 2.3.1.297, 2.3.1.298, 2.3.1.299). Catalysed by sphingoid base N-stearoyltransferase: CERS1 (103234393); sphingoid base N-palmitoyltransferase: CERS6 (103217252), CERS5 (103238299); very-long-chain ceramide synthase: CERS2 (103247210); very-long-chain ceramide synthase / ultra-long-chain ceramide synthase: CERS3 (103231276).
(4) Dihydroceramide <=> N-Acylsphingosine. Dihydroceramide + 2 Ferrocytochrome b5 + Oxygen + 2 H+ <=> N-Acylsphingosine + 2 Ferricytochrome b5 + 2 H2O (R06519, EC 1.14.19.17). Catalysed by sphingolipid 4-desaturase/C4-monooxygenase: DEGS2 (103229686), DEGS1 (103230017).
(5) N-Acylsphingosine <=> Sphingosine. N-Acylsphingosine + H2O <=> Fatty acid + Sphingosine (R01494, EC 3.5.1.23). Catalysed by alkaline ceramidase: ACER2 (103219398), ACER1 (103234341); acid ceramidase: ASAH1 (103215400); neutral ceramidase: ASAH2 (103216197).

N-glycan precursor trimming (module M00073, complete in this genome)
(1) (Glc)3 (GlcNAc)2 (Man)9 (Asn)1 <=> (Glc)2 (GlcNAc)2 (Man)9 (Asn)1. H2O + G00009 <=> beta-D-Glucose + G00171 (R05979, EC 3.2.1.106). Catalysed by mannosyl-oligosaccharide glucosidase: MOGS (103220027).
(2) (Glc)2 (GlcNAc)2 (Man)9 (Asn)1 <=> (Glc)1 (GlcNAc)2 (Man)9 (Asn)1. H2O + G00171 <=> D-Glucose + G00010 (R05980, EC 3.2.1.207). Catalysed by mannosyl-oligosaccharide alpha-1,3-glucosidase: GANAB (103233997).
(3) (Glc)1 (GlcNAc)2 (Man)9 (Asn)1 <=> (GlcNAc)2 (Man)9 (Asn)1. H2O + G00010 <=> D-Glucose + G00011 (R05981, EC 3.2.1.207). Catalysed by mannosyl-oligosaccharide alpha-1,3-glucosidase: GANAB.
(4) (GlcNAc)2 (Man)9 (Asn)1 <=> (GlcNAc)2 (Man)8 (Asn)1. H2O + G00011 <=> D-Mannose + G10694 (R06722, EC 3.2.1.209). Catalysed by endoplasmic reticulum Man9GlcNAc2 1,2-alpha-mannosidase: MAN1B1 (103239582).
(5) (GlcNAc)2 (Man)8 (Asn)1 <=> (GlcNAc)2 (Man)5 (Asn)1. G10694 + 3 H2O <=> G00012 + 3 D-Mannose (R12479, EC 3.2.1.113). Catalysed by mannosyl-oligosaccharide alpha-1,2-mannosidase: MAN1A2 (103224125), MAN1C1 (103225352), MAN1A1 (103240478).

Keratan sulfate degradation (module M00079, complete in this genome)
(1) Keratan sulfate <=> (Gal)2 (GlcNAc)2 (S)3. Reaction R07805. No gene is listed for this step.
(2) (Gal)2 (GlcNAc)2 (S)3 <=> (Gal)2 (GlcNAc)2 (S)2. G01945 + H2O <=> G01977 + Sulfate (R07806, EC 3.1.6.4). Catalysed by N-acetylgalactosamine-6-sulfatase: GALNS (103233460).
(3) (Gal)2 (GlcNAc)2 (S)2 <=> (Gal)1 (GlcNAc)2 (S)2. G01977 + H2O <=> G13073 + D-Galactose (R07807, EC 3.2.1.23). Catalysed by beta-galactosidase: GLB1 (103241840).
(4) (Gal)1 (GlcNAc)2 (S)2 <=> (Gal)1 (GlcNAc)2 (S)1. G13073 + H2O <=> G13074 + Sulfate (R07808, EC 3.1.6.14). Catalysed by N-acetylglucosamine-6-sulfatase: GNS.
(5) (Gal)1 (GlcNAc)2 (S)1 <=> (Gal)1 (GlcNAc)1 (S)1. G13074 + H2O <=> G01391 + N-Acetyl-D-glucosamine (R07809, EC 3.2.1.52). Catalysed by hexosaminidase: HEXB (103223154), HEXA (103245373).
  Alternative to steps 4-5: (Gal)1 (GlcNAc)2 (S)2 <=> (Gal)1 (GlcNAc)1 (S)1. G13073 + H2O <=> G01391 + N-Acetyl-D-glucosamine 6-sulfate (R07810, EC 3.2.1.52). Catalysed by hexosaminidase: HEXB, HEXA.

Molybdenum cofactor biosynthesis, GTP => molybdenum cofactor (module M00880, complete in this genome)
(1) GTP <=> (8S)-3',8-Cyclo-7,8-dihydroguanosine 5'-triphosphate. GTP + S-Adenosyl-L-methionine + Reduced acceptor <=> (8S)-3',8-Cyclo-7,8-dihydroguanosine 5'-triphosphate + 5'-Deoxyadenosine + L-Methionine + Acceptor (R09394, EC 4.1.99.22). Catalysed by GTP 3',8-cyclase / cyclic pyranopterin monophosphate synthase: 103221545, MOCS1 (103221546).
(2) (8S)-3',8-Cyclo-7,8-dihydroguanosine 5'-triphosphate <=> Precursor Z. (8S)-3',8-Cyclo-7,8-dihydroguanosine 5'-triphosphate + H2O <=> Precursor Z + Diphosphate (R11372, EC 4.6.1.17). Catalysed by GTP 3',8-cyclase / cyclic pyranopterin monophosphate synthase: 103221545, MOCS1.
(3) Precursor Z <=> Molybdopterin. Precursor Z + 2 Thiocarboxy-[sulfur-carrier protein] <=> Molybdopterin + 2 Sulfur-carrier protein (R09395, EC 2.8.1.12). Catalysed by molybdopterin synthase catalytic subunit: MOCS2 (103221301).
(4) Molybdopterin <=> Adenylated molybdopterin. ATP + Molybdopterin <=> Diphosphate + Adenylated molybdopterin (R09726, EC 2.7.7.75). Catalysed by gephyrin: GPHN (103229192).
(5) Adenylated molybdopterin <=> Molybdoenzyme molybdenum cofactor. Adenylated molybdopterin + Molybdate <=> Molybdoenzyme molybdenum cofactor + AMP + H2O (R09735, EC 2.10.1.1). Catalysed by gephyrin: GPHN.

Guanine ribonucleotide degradation, GMP => Urate (module M00959, complete in this genome)
(1) GMP <=> Guanosine. GMP + H2O <=> Guanosine + Orthophosphate (R01227, EC 3.1.3.5). Catalysed by 5'-nucleotidase: NT5C2, NT5C1B, NT5C1A, NT5DC4, NT5M, NT5C; 5'-nucleotidase: NT5E.
